Sulfur metabolism - Bifidobacterium animalis subsp. lactis B420
KEGG pathway blw00920
Organism: Bifidobacterium animalis subsp. lactis B420 (Prokaryotes > Bacteria > Actinomycetota > Bifidobacterium)
Genes are placed on KEGG's reference pathway by orthology. The organism may not use every step.
Class: Metabolism > Energy metabolism

[Reactions]
  O-Succinyl-L-homoserine + Hydrogen sulfide => Succinate + L-Homocysteine. O-Succinyl-L-homoserine + Hydrogen sulfide <=> L-Homocysteine + Succinate (R01288, EC 2.5.1.48). Catalysed by cystathionine gamma-synthase: W7Y_0565.
  L-Homoserine => O-Succinyl-L-homoserine. Succinyl-CoA + L-Homoserine <=> CoA + O-Succinyl-L-homoserine (R01777, EC 2.3.1.46). Catalysed by homoserine O-succinyltransferase/O-acetyltransferase: W7Y_1434.

[Other genes on the map]
  W7Y_1020: Alkanesulfonates-binding protein [K15553]
  W7Y_1019: Alkanesulfonates transport system permease protein [K15554]
  W7Y_1021: Alkanesulfonates ABC transporter ATP-binding protein [K15555; EC 7.6.2.14]
